De Novo Triacylglycerol Biosynthesis TG(22:0/i-20:0/18:0) (SMP0036718, PW037620)

Organism: Homo sapiens
Category: Metabolic

Description
A triglyceride (TG, triacylglycerol, TAG, or triacylglyceride) is an ester derived from glycerol and three fatty acids. Triglycerides are the main constituents of body fat in humans and other animals, as well as vegetable fat. They are also present in the blood to enable the bidirectional transference of adipose fat and blood glucose from the liver, and are a major component of human skin oils. (Wikipedia) De novo biosynthesis of triglycerides is also known as the phosphatidic acid pathway, and it is mainly associated with the liver and adipose tissue. All membrane-localized enzymes are coloured dark green in the image. First, dihydroxyacetone phosphate (or glycerone phosphate) from glycolysis is used by the cytosolic enzyme glycerol-3-phosphate dehydrogenase [NAD(+)] to synthesize sn-glycerol 3-phosphate. Second, the mitochondrial outer membrane enzyme glycerol-3-phosphate acyltransferase esterifies an acyl-group to the sn-1 position of sn-glycerol 3-phosphate to form 1-acyl-sn-glycerol 3-phosphate (lysophosphatidic acid or LPA). The next three steps are localized to the endoplasmic reticulum membrane. The enzyme 1-acyl-sn-glycerol-3-phosphate acyltransferase converts LPA into phosphatidic acid (1,2-diacyl-sn-glycerol 3-phosphate) by esterifying an acyl-group to the sn-2 position of the glycerol backbone. Next, magnesium-dependent phosphatidate phosphatase catalyzes the conversion of phosphatidic acid into diacylglycerol. Last, the enzyme diacylglycerol O-acyltransferase synthesizes triacylglycerol from diacylglycerol and a fatty acyl-CoA.

Proteins
Glycerol-3-phosphate acyltransferase 1, mitochondrial (GPAM, Q9HCL2); Glycerol-3-phosphate dehydrogenase [NAD(+)], cytoplasmic (GPD1, P21695); 1-acyl-sn-glycerol-3-phosphate acyltransferase alpha (AGPAT1, Q99943); Diacylglycerol O-acyltransferase 1 (DGAT1, O75907); Phosphatidate phosphatase LPIN1 (LPIN1, Q14693)

Metabolites
Coenzyme A; DG(22:0/i-20:0/0:0); Dihydroxyacetone phosphate; Docosanoyl-CoA; Glycerol 3-phosphate; Hydrogen Ion; Isoeicosanoyl-CoA; LPA(22:0/0:0); NAD; NADH; PA(22:0/i-20:0); Phosphate; Stearoyl-CoA; TG(22:0/i-20:0/18:0); Water

Reactions
1. NADH + Dihydroxyacetone phosphate + Hydrogen Ion => NAD + Glycerol 3-phosphate; catalyst: Glycerol-3-phosphate dehydrogenase [NAD(+)], cytoplasmic (GPD1)
2. Docosanoyl-CoA + Glycerol 3-phosphate => Coenzyme A + LPA(22:0/0:0); catalyst: Glycerol-3-phosphate acyltransferase 1, mitochondrial (GPAM)
3. Isoeicosanoyl-CoA + LPA(22:0/0:0) => Coenzyme A + PA(22:0/i-20:0); catalyst: 1-acyl-sn-glycerol-3-phosphate acyltransferase alpha (AGPAT1)
4. Water + PA(22:0/i-20:0) => DG(22:0/i-20:0/0:0) + Phosphate; catalyst: Phosphatidate phosphatase LPIN1 (LPIN1)
5. Stearoyl-CoA + DG(22:0/i-20:0/0:0) => Coenzyme A + TG(22:0/i-20:0/18:0); catalyst: Diacylglycerol O-acyltransferase 1 (DGAT1)

Linked pathways
Glycolysis via Dihydroxyacetone phosphate

References
PMID 18238778, PMID 21873652, PMID 16214399, PMID 8944226, PMID 24549054, PMID 7772607, PMID 14702039, PMID 17974005